SRR9274667.asm1 (Gibbons-Lab/2021_microbiome_course_data): Lysine metabolism
Organism: an organism or community that the file does not name
5 reactions and 1 gene.
The model file names no subsystems; reactions are grouped by the subsystem or pathway that their identifiers have in BiGG, VMH, KEGG or MetaCyc, so a group may be only a fragment of its pathway.

1. Cadaverine aminotranferase (DAPAT)
   1,5-Diaminopentane + 2-Oxoglutarate → L-Glutamate + H2O + H+ + Piperideine  (cytosol)

2. 5-aminopentanoate:2-oxoglutarate aminotransferase (APTNAT), EC 2.6.1.48
   5-Aminopentanoate + 2-Oxoglutarate ⇌ L-Glutamate + 5-Oxopentanoate  (cytosol)
   Genes: k141_514_31

3. Glutarate-semialdehyde:NAD+ oxidoreductase (OXPTNDH), EC 1.2.1.20
   H2O + NAD+ + 5-Oxopentanoate ⇌ Glutarate + 2 H+ + NADH  (cytosol)

4. Glutarate hydroxylase (GLUTARH)
   2-Oxoglutarate + Glutarate + O2 → (S)-2-Hydroxyglutarate + CO2 + Succinate  (cytosol)

5. Piperideine dehydrogenase (PPRDNDH), EC 1.5.1
   2 H2O + NAD+ + Piperideine → 5-Aminopentanoate + H+ + NADH  (cytosol)